One subsystem of KBase model GCF_000018145.1, a genome-scale metabolic model of Dinoroseobacter shibae DFL 12 = DSM 16493: 18 reactions and 19 genes.
The model file names no subsystems; reactions are grouped by the subsystem or pathway that their identifiers have in BiGG, VMH, KEGG or MetaCyc, so a group may be only a fragment of its pathway.

1. (R)-Glycerate:NAD+ oxidoreductase, EC 1.1.1.60
   NAD + Glycerate <=> NADH + H+ + Tartronate semialdehyde  (cytosol)
   Genes: DSHI_RS21180 and DSHI_RS15460

2. hydroxypyruvate aldose-ketose-isomerase, EC 5.3.1.22
   Hydroxypyruvate <=> Tartronate semialdehyde  (cytosol)
   Genes: DSHI_RS07910

3. (R)-Glycerate:NADP+ oxidoreductase, EC 1.1.1.60
   NADP + Glycerate <=> NADPH + H+ + Tartronate semialdehyde  (cytosol)
   Genes: DSHI_RS21180 and DSHI_RS15460

4. isocitrate glyoxylate-lyase (succinate-forming), EC 4.1.3.1
   Isocitrate <=> Succinate + Glyoxalate  (cytosol)
   Genes: DSHI_RS03525

5. Glycolate:NADP+ oxidoreductase, EC 1.1.1.26, 1.1.1.79
   NADP + Glycolate <=> NADPH + Glyoxalate + H+  (cytosol)
   Genes: DSHI_RS15065

6. Glycolate:NAD+ oxidoreductase, EC 1.1.1.26, 1.1.1.29, 1.1.99.14
   NAD + Glycolate <=> NADH + Glyoxalate + H+  (cytosol)
   Genes: DSHI_RS15065

7. aldehyde dehydrogenase (glyoxylate, NAD)
   H2O + NAD + Glyoxalate <=> NADH + 2 H+ + Oxalate  (cytosol)
   Genes: DSHI_RS15310 and DSHI_RS05600 and DSHI_RS07285 and DSHI_RS15330

8. 4-hydroxy-2-oxoglutarate glyoxylate-lyase (pyruvate-forming), EC 4.1.3.16, 4.1.3.42
   4-Hydroxy-2-oxoglutarate <=> Pyruvate + Glyoxalate  (cytosol)
   Genes: DSHI_RS09005

9. (3S)-3-carboxy-3-hydroxypropanoyl-CoA glyoxylate-lyase (acetyl-CoA-forming), EC 4.1.3.24
   Malyl-CoA <=> Acetyl-CoA + Glyoxalate  (cytosol)
   Genes: DSHI_RS12665

10. hydrogen-peroxide:hydrogen-peroxide oxidoreductase, EC 1.11.1.21, 1.11.1.6
   2 H2O2 => 2 H2O + O2  (cytosol)
   Genes: DSHI_RS19180

11. tartrate dehydrogenase, EC 1.1.1.93
   NAD + Tartrate <=> NADH + H+ + Oxaloglycolate  (cytosol)
   Genes: DSHI_RS03960

12. meso-Tartaric acid:NAD+ oxidoreductase, EC 1.1.1.93
   NAD + meso-Tartrate <=> NADH + H+ + Oxaloglycolate  (cytosol)
   Genes: DSHI_RS03960

13. 10-Formyltetrahydrofolate amidohydrolase, EC 3.5.1.10
   H2O + 10-Formyltetrahydrofolate => Formate + H+ + Tetrahydrofolate  (cytosol)
   Genes: DSHI_RS10745

14. Formate:NAD+ oxidoreductase, EC 1.17.1.9, 1.2.1.2
   NAD + Formate => NADH + CO2  (cytosol)
   Genes: DSHI_RS16635

15. L-Glutamate:ferredoxin oxidoreductase (transaminating), EC 1.4.7.1
   2 L-Glutamate + 2 Oxidizedferredoxin <=> 2-Oxoglutarate + L-Glutamine + 2 H+ + 2 Reducedferredoxin  (cytosol)
   Genes: DSHI_RS10290

16. 2-Phosphoglycolate phosphohydrolase, EC 3.1.3.18
   H2O + 2-Phosphoglycolate => Phosphate + Glycolate  (cytosol)
   Genes: DSHI_RS14015 and DSHI_RS06600

17. Glycolate:oxygen 2-oxidoreductase, EC 1.1.3.15
   O2 + Glycolate => H2O2 + Glyoxalate  (cytosol)
   Genes: DSHI_RS14695

18. glycolaldehyde:NAD+ oxidoreductase, EC 1.2.1.21
   H2O + NAD + Glycolaldehyde => NADH + 2 H+ + Glycolate  (cytosol)

Genes: DSHI_RS21180, DSHI_RS15460, DSHI_RS03525, DSHI_RS15065, DSHI_RS07910, DSHI_RS15310, DSHI_RS05600, DSHI_RS07285, DSHI_RS15330, DSHI_RS19180, DSHI_RS03960, DSHI_RS14695, DSHI_RS09005, DSHI_RS10745, DSHI_RS10290, DSHI_RS16635, DSHI_RS14015, DSHI_RS06600, DSHI_RS12665

Subsystem: Glyoxylate and dicarboxylate metabolism